1717.498 (emmamglass/PATHGENN): Fatty acid biosynthesis
Organism: Corynebacterium diphtheriae
34 reactions and 11 genes.
The model file names no subsystems; reactions are grouped by the subsystem or pathway that their identifiers have in BiGG, VMH, KEGG or MetaCyc, so a group may be only a fragment of its pathway.
Identifiers like cdi:DIP0649 are KEGG genes, often of other species, which seem to stand in for this genome's matching genes.

- ATP + Acetyl-CoA + H2CO3 -> Malonyl-CoA + ADP + Phosphate + H+ in the cytosol. ACCOACr (EC 6.4.1.2), encoded by cdi:DIP0649 or lfr:LC40_0226.
- H+ + Malonyl-CoA + ACP <-> CoA + Malonyl-acyl-carrierprotein- in the cytosol. FabD (EC 2.3.1.39, 2.3.1.85, 2.3.1.86), encoded by cde:CDHC02_1751.
- Butyryl-ACP + Malonyl-acyl-carrierprotein- <-> CO2 + 3-Oxohexanoyl-[acp] + ACP in the cytosol. 3-oxo-hexanoyl-[acyl-carrier protein] synthase (EC 2.3.1.179, 2.3.1.180, 2.3.1.41), encoded by fjo:Fjoh_4313 or cde:CDHC02_1751.
- D-3-Hydroxyhexanoyl-[acp] + NADP <-> 3-Oxohexanoyl-[acp] + NADPH in the cytosol. 3-Hydroxyhexanoyl-[Acyl-Carrier Protein] Reductase (EC 1.1.1.100, 2.3.1.85, 2.3.1.86), encoded by fer:FNB15_19360 or cde:CDHC02_1751 or dwd:DSCW_59070.
- Myristoyl-ACP + Malonyl-acyl-carrierprotein- <-> CO2 + 3-oxohexadecanoyl-acp + ACP in the cytosol. 3-oxoacyl-[acyl-carrier-protein] synthase (EC 2.3.1.179, 2.3.1.180, 2.3.1.41), encoded by fjo:Fjoh_4313 or cde:CDHC02_1751.
- R-3-hydroxypalmitoyl-acyl-carrierprotein- + NADP + 2 H+ <-> 3-oxohexadecanoyl-acp + NADPH in the cytosol. (3R)-3-Hydroxypalmitoyl-[acyl-carrier-protein]:NADP+ oxidoreductase (EC 1.1.1.100, 2.3.1.85, 2.3.1.86), encoded by fer:FNB15_19360 or cde:CDHC02_1751 or dwd:DSCW_59070.
- Octanoyl-ACP + Malonyl-acyl-carrierprotein- <-> CO2 + 3-oxodecanoyl-acp + ACP in the cytosol. 3-oxo-decanoyl-[acyl-carrier protein] synthase (EC 2.3.1.179, 2.3.1.180, 2.3.1.41), encoded by fjo:Fjoh_4313 or cde:CDHC02_1751.
- (R)-3-Hydroxydecanoyl-[acyl-carrier protein] + NADP <-> 3-oxodecanoyl-acp + NADPH + H+ in the cytosol. (3R)-3-Hydroxydecanoyl-[acyl-carrier-protein]:NADP+ oxidoreductase (EC 1.1.1.100, 2.3.1.85, 2.3.1.86), encoded by fer:FNB15_19360 or cde:CDHC02_1751 or dwd:DSCW_59070.
- Dodecanoyl-ACP + Malonyl-acyl-carrierprotein- <-> CO2 + 3-oxotetradecanoyl-acp + ACP in the cytosol. Beta-Ketoacyl-Acp Synthetase (EC 2.3.1.179, 2.3.1.180, 2.3.1.41), encoded by fjo:Fjoh_4313 or cde:CDHC02_1751.
- HMA + NADP <-> 3-oxotetradecanoyl-acp + NADPH in the cytosol. 3-Oxo-Meristoyl-[Acyl-Carrier Protein] Reductase (EC 1.1.1.100, 2.3.1.85, 2.3.1.86), encoded by fer:FNB15_19360 or cde:CDHC02_1751 or dwd:DSCW_59070.
- Hexanoyl-ACP + H+ + Malonyl-acyl-carrierprotein- <-> CO2 + 3-oxooctanoyl-acp + ACP in the cytosol. 3-oxo-octanoyl-[acyl-carrier protein] synthase (EC 2.3.1.179, 2.3.1.180, 2.3.1.41), encoded by fjo:Fjoh_4313 or cde:CDHC02_1751.
- (R)-3-Hydroxyoctanoyl-[acyl-carrier protein] + NADP <-> 3-oxooctanoyl-acp + NADPH + H+ in the cytosol. (3R)-3-Hydroxyoctanoyl-[acyl-carrier-protein]:NADP+ oxidoreductase (EC 1.1.1.100, 2.3.1.85, 2.3.1.86), encoded by fer:FNB15_19360 or cde:CDHC02_1751 or dwd:DSCW_59070.
- Acetyl-ACP + Malonyl-acyl-carrierprotein- <-> CO2 + Acetoacetyl-ACP + ACP in the cytosol. Acetoacetyl-[Acyl-Carrier Protein] Synthase (EC 2.3.1.179, 2.3.1.180, 2.3.1.41), encoded by fjo:Fjoh_4313 or cde:CDHC02_1751.
- (R)-3-Hydroxybutanoyl-[acyl-carrier protein] + NADP <-> Acetoacetyl-ACP + NADPH in the cytosol. (3R)-3-Hydroxybutanoyl-[acyl-carrier protein]:NADP+ oxidoreductase (EC 1.1.1.100, 2.3.1.85, 2.3.1.86), encoded by fer:FNB15_19360 or cde:CDHC02_1751 or dwd:DSCW_59070.
- Decanoyl-ACP + Malonyl-acyl-carrierprotein- <-> CO2 + 3-oxododecanoyl-acp + ACP in the cytosol. 3-oxo-dodecanoyl-[acyl-carrier protein] synthase (EC 2.3.1.179, 2.3.1.180, 2.3.1.41), encoded by fjo:Fjoh_4313 or cde:CDHC02_1751.
- D-3-Hydroxydodecanoyl-[acp] + NADP <-> 3-oxododecanoyl-acp + NADPH in the cytosol. 3-Oxo-Dodecanoyl-[Acyl-Carrier Protein] Reductase (EC 1.1.1.100, 2.3.1.85, 2.3.1.86), encoded by fer:FNB15_19360 or cde:CDHC02_1751 or dwd:DSCW_59070.
- hexadecanoyl-acp + H+ + Malonyl-acyl-carrierprotein- <-> 3-Oxostearoyl-[acp] + CO2 + ACP in the cytosol. 3-Oxoacyl-[Acyl-Carrier-Protein] Synthase Homolog (EC 2.3.1.-, 2.3.1.179, 2.3.1.41), encoded by fjo:Fjoh_4313 or cde:CDHC02_1751.
- Acetyl-CoA + ACP <-> CoA + Acetyl-ACP in the cytosol. 3-oxoacyl-[acyl-carrier-protein] synthase III, beta-ketoacyl-ACP synthase III / 3-ketoacyl-acyl carrier protein synthase III (KAS III) (EC 2.3.1.179, 2.3.1.180, 2.3.1.38), encoded by cde:CDHC02_1751.
- NAD + Dodecanoyl-ACP <-> (2E)-Dodecenoyl-[acp] + NADH + 2 H+ in the cytosol. Trans Dodec-2-Enoyl-[Acp] Reductase (EC 1.3.1.9, 2.3.1.86), encoded by cde:CDHC02_1751.
- D-3-Hydroxydodecanoyl-[acp] <-> H2O + (2E)-Dodecenoyl-[acp] in the cytosol. Fatty-Acid Synthase (EC 2.3.1.85, 2.3.1.86, 4.2.1.58), encoded by cde:CDHC02_1751.
- NAD + Decanoyl-ACP <-> (2E)-Decenoyl-[acp] + NADH + 2 H+ in the cytosol. 2enoyl-acp reductase (c10:0) (EC 1.3.1.9, 2.3.1.86), encoded by cde:CDHC02_1751.
- (R)-3-Hydroxydecanoyl-[acyl-carrier protein] <-> H2O + H+ + (2E)-Decenoyl-[acp] in the cytosol. Fatty-Acid Synthase (EC 2.3.1.85, 2.3.1.86, 4.2.1.58), encoded by cde:CDHC02_1751.
- (R)-3-Hydroxyoctanoyl-[acyl-carrier protein] <-> (2E)-Octenoyl-[acp] + H2O in the cytosol. Fatty-Acid Synthase (EC 2.3.1.85, 2.3.1.86, 4.2.1.58), encoded by cde:CDHC02_1751.
- NAD + Octanoyl-ACP <-> NADH + H+ + (2E)-Octenoyl-[acp] in the cytosol. Trans Oct-2-Enoyl-[Acp] Reductase (EC 1.3.1.9, 2.3.1.86), encoded by cde:CDHC02_1751.
- HMA <-> (2E)-Tetradecenoyl-[acp] + H2O in the cytosol. Fatty-Acid Synthase (EC 2.3.1.85, 2.3.1.86, 4.2.1.59), encoded by cde:CDHC02_1751.
- NAD + Myristoyl-ACP <-> NADH + 2 H+ + (2E)-Tetradecenoyl-[acp] in the cytosol. C-acyltransferase(decarboxylating, oxoacyl- and enoyl-reducing) (EC 1.3.1.9, 2.3.1.86), encoded by cde:CDHC02_1751.
- NAD + hexadecanoyl-acp <-> (2E)-Hexadecenoyl-[acp] + NADH + H+ in the cytosol. 2enoyl-acp reductase (c16:0) (EC 1.3.1.9, 2.3.1.86), encoded by cde:CDHC02_1751.
- 2 H+ + R-3-hydroxypalmitoyl-acyl-carrierprotein- <-> H2O + (2E)-Hexadecenoyl-[acp] in the cytosol. Fatty-Acid Synthase (EC 2.3.1.85, 2.3.1.86, 4.2.1.61), encoded by cde:CDHC02_1751.
- NAD + Hexanoyl-ACP <-> (2E)-Hexenoyl-[acp] + NADH + H+ in the cytosol. Trans Hex-2-Enoyl-[Acp]-Reductase (EC 1.3.1.9, 2.3.1.86), encoded by cde:CDHC02_1751.
- D-3-Hydroxyhexanoyl-[acp] <-> H2O + (2E)-Hexenoyl-[acp] in the cytosol. Fatty-Acid Synthase (EC 2.3.1.85, 2.3.1.86, 4.2.1.58), encoded by cde:CDHC02_1751.
- NAD + Butyryl-ACP <-> But-2-enoyl-[acyl-carrier protein] + NADH + 2 H+ in the cytosol. 2enoyl-acp reductase (c4:0) (EC 1.3.1.9, 2.3.1.86), encoded by cde:CDHC02_1751.
- (R)-3-Hydroxybutanoyl-[acyl-carrier protein] <-> H2O + But-2-enoyl-[acyl-carrier protein] in the cytosol. Crotonoyl-[Acyl-Carrier-Protein] Hydratase (EC 4.2.1.58), encoded by cde:CDHC02_1751.
- H2O + hexadecanoyl-acp -> Palmitate + ACP in the cytosol. Oleoyl-[acyl-carrier-protein] hydrolase (EC 2.3.1.85, 3.1.2.14), no gene assigned.
- Palmitate + ATP + CoA -> Palmitoyl-CoA + PPi + AMP + H+ in the cytosol. Acyl-Coenzyme A Ligase (EC 6.2.1.3), encoded by ccz:CCALI_01952 or cds:CDC7B_0331 or tbh:Tbon_00415 or cds:CDC7B_1709 or cdh:CDB402_0300.